filtered-Reactions.tbl (DriesClose/Validation-PaRMMoSaHN): guanine and guanosine salvage
Organism: an organism or community that the file does not name
18 reactions and 5 genes.

1. Adenosine:phosphate alpha-D-ribosyltransferase (rxn01138_c0), EC 2.4.2.1
   Phosphate + Adenosine <=> Adenine + Ribose 1-phosphate  (cytosol)
   Genes: HFBJIN_16220 or HFBJIN_21045

2. AMP:diphosphate phospho-D-ribosyltransferase (rxn00139_c0), EC 2.4.2.8
   PRPP + Adenine => PPi + H+ + AMP  (cytosol)
   Genes: HFBJIN_00600 or HFBJIN_08340

3. Deoxyadenosine:orthophosphate ribosyltransferase (rxn01859_c0), EC 2.4.2.1
   Phosphate + Deoxyadenosine <=> Adenine + deoxyribose-1-phosphate  (cytosol)
   Genes: HFBJIN_16220 or HFBJIN_21045

4. Deoxyguanosine:orthophosphate ribosyltransferase (rxn01446_c0), EC 2.4.2.1
   Phosphate + Deoxyguanosine <=> Guanine + deoxyribose-1-phosphate  (cytosol)
   Genes: HFBJIN_16220 or HFBJIN_21045

5. GMP:diphosphate 5-phospho-alpha-D-ribosyltransferase (rxn00915_c0), EC 2.4.2.22
   PRPP + Guanine => PPi + H+ + GMP  (cytosol)
   Genes: HFBJIN_00600 or HFBJIN_08340 or HFBJIN_12635

6. guanosine:phosphate alpha-D-ribosyltransferase (rxn01548_c0), EC 2.4.2.1
   Phosphate + Guanosine <=> Ribose 1-phosphate + Guanine  (cytosol)
   Genes: HFBJIN_16220 or HFBJIN_21045

7. inosine:phosphate alpha-D-ribosyltransferase (rxn01358_c0), EC 2.4.2.1
   Phosphate + Inosine <=> Ribose 1-phosphate + HYXN  (cytosol)
   Genes: HFBJIN_16220 or HFBJIN_21045

8. IMP:diphosphate phospho-D-ribosyltransferase (rxn00836_c0), EC 2.4.2.8
   PRPP + HYXN => PPi + H+ + IMP  (cytosol)
   Genes: HFBJIN_00600

9. Deoxyinosine:orthophosphate ribosyltransferase (rxn01985_c0), EC 2.4.2.1
   Phosphate + Deoxyinosine <=> HYXN + deoxyribose-1-phosphate  (cytosol)
   Genes: HFBJIN_16220 or HFBJIN_21045

10. deoxyuridine:orthophosphate 2-deoxy-D-ribosyltransferase (rxn01799_c0), EC 2.4.2.1
   Phosphate + Deoxyuridine <=> Uracil + deoxyribose-1-phosphate  (cytosol)
   Genes: HFBJIN_16220 or HFBJIN_21045

11. purine-nucleoside:phosphate ribosyltransferase (rxn01684_c0), EC 2.4.2.1
   Phosphate + Nebularine <=> Ribose 1-phosphate + Purine  (cytosol)
   Genes: HFBJIN_16220 or HFBJIN_21045

12. N-Ribosylnicotinamide:orthophosphate ribosyltransferase (rxn01646_c0), EC 2.4.2.1
   Phosphate + N-Ribosylnicotinamide => H+ + Ribose 1-phosphate + Nicotinamide  (cytosol)
   Genes: HFBJIN_16220 or HFBJIN_21045

13. Nicotinate D-ribonucleoside:orthophosphate ribosyltransferase (rxn01647_c0), EC 2.4.2.1
   Phosphate + Nicotinate D-ribonucleoside => H+ + Ribose 1-phosphate + Niacin  (cytosol)
   Genes: HFBJIN_16220 or HFBJIN_21045

14. Xanthosine:orthophosphate ribosyltransferase (rxn01649_c0), EC 2.4.2.1
   Phosphate + Xanthosine => Ribose 1-phosphate + XAN  (cytosol)
   Genes: HFBJIN_16220 or HFBJIN_21045

15. XMP:pyrophosphate phosphoribosyltransferase (rxn01544_c0), EC 2.4.2.22
   PRPP + XAN => PPi + H+ + XMP  (cytosol)
   Genes: HFBJIN_00600 or HFBJIN_12635

16. 6-thioinosine 5'-monophosphate:diphosphate phospho-D-ribosyltransferase (rxn11765_c0), EC 2.4.2.8
   PRPP + Mercaptopurine <=> PPi + 6-Thioinosine 5'-monophosphate  (cytosol)
   Genes: HFBJIN_00600

17. 6-methylthiopurine 5'-monophosphate ribonucleotide:diphosphate phospho-D-ribosyltransferase (rxn11766_c0), EC 2.4.2.8
   PRPP + 6-Methylmercaptopurine => PPi + 6-Methylthioinosine-5'-monophosphate  (cytosol)
   Genes: HFBJIN_00600

18. 6-thioguanosine monophosphate:diphosphate phospho-D-ribosyltransferase (rxn11773_c0), EC 2.4.2.8
   PRPP + Thioguanine <=> PPi + 6-Thioguanosine monophosphate  (cytosol)
   Genes: HFBJIN_00600

Genes: HFBJIN_00600, HFBJIN_08340, HFBJIN_12635, HFBJIN_16220, HFBJIN_21045